23974 (SBRG/Pseudomonas_putida_GEMs): Transport, Outer Membrane
Organism: an organism or community that the file does not name
164 reactions and 38 genes.
The model file names no subsystems; reactions are grouped by the subsystem or pathway that their identifiers have in BiGG, VMH, KEGG or MetaCyc, so a group may be only a fragment of its pathway.

- 1 3 Diaminopropane [extracellular space] <-> 1 3 Diaminopropane [compartment p]. 1 3 Diaminopropane transport via diffusion extracellular to periplasm, no gene assigned.
- 2,5-diketo-D-gluconate [extracellular space] <-> 2,5-diketo-D-gluconate [compartment p]. 2 5 diketo D gluconate transport via diffusion extracellular to periplasm, no gene assigned.
- 2-Dehydro-D-gluconate [extracellular space] <-> 2-Dehydro-D-gluconate [compartment p]. ketogluconate transport via diffusion extracellular to periplasm, no gene assigned.
- 3,4-Dihydroxy-trans-cinnamate [extracellular space] <-> 3,4-Dihydroxy-trans-cinnamate [compartment p]. DHCINM transport via diffusion extracellular to periplasm, no gene assigned.
- 3,4-Dihydroxy-L-phenylalanine [extracellular space] <-> 3,4-Dihydroxy-L-phenylalanine [compartment p]. 3 4 Dihydroxy L phenylalanine transport, no gene assigned.
- 3-Methylbutanoic acid [extracellular space] <-> 3-Methylbutanoic acid [compartment p]. 3 methylbutanoic acid transport via diffusion extracellular to periplasm, no gene assigned.
- 3,4-Dihydroxybenzoate [extracellular space] <-> 3,4-Dihydroxybenzoate [compartment p]. Protocatechuate outher membrane transport, encoded by PP_1382.
- 4-Hydroxybenzoate [extracellular space] <-> 4-Hydroxybenzoate [compartment p]. 4 Hydroxybenzoate transport extracellular, encoded by PP_1383.
- Cis 4 Hydroxy D proline [extracellular space] <-> Cis 4 Hydroxy D proline [compartment p]. cis 4 hydroxy L proline transport extracellular, no gene assigned.
- Trans 4 Hydroxy L proline [extracellular space] <-> Trans 4 Hydroxy L proline [compartment p]. trans 4 hydroxy L proline transport extracellular, no gene assigned.
- 5-Aminopentanoate [extracellular space] <-> 5-Aminopentanoate [compartment p]. D amino valeric acid transport via diffusion extracellular to periplasm, no gene assigned.
- 5-Oxoproline [extracellular space] <-> 5-Oxoproline [compartment p]. L oxoproline transport via diffusion extracellular, no gene assigned.
- 6 acetylthiohexanoic acid [extracellular space] -> 6 acetylthiohexanoic acid [compartment p]. 6 acetylthiohexanoic acid transport via diffusion extracellular to periplasm, encoded by PP_1689.
- R Acetoin [extracellular space] <-> R Acetoin [compartment p]. acetoin transpor external, no gene assigned.
- Adenosine [extracellular space] <-> Adenosine [compartment p]. adenosine transport via diffusion extracellular to periplasm, encoded by PP_4291 or PP_4293.
- Adenosylcobalamin [extracellular space] + H+ [compartment p] -> Adenosylcobalamin [compartment p] + H+ [cytosol]. Adenosylcobalimin transport via ton system extermal, encoded by PP_0525 and PP_5306 and PP_5307 and PP_5308.
- Silver [extracellular space] <-> Silver [compartment p]. copper Ag transport via diffusion extracellular to periplasm, no gene assigned.
- L alaninylhistidine [extracellular space] <-> L alaninylhistidine [compartment p]. L Alaninylhistidine transport via diffusion extracellular to periplasm, encoded by PP_0883.
- L alaninylleucine [extracellular space] <-> L alaninylleucine [compartment p]. L Alaninylleucine transport via diffusion extracellular to periplasm, encoded by PP_0883.
- L alaninylthreonine [extracellular space] <-> L alaninylthreonine [compartment p]. L Alaninylthreonine transport via diffusion extracellular to periplasm, encoded by PP_0883.
- L alaninyltryptophan [extracellular space] <-> L alaninyltryptophan [compartment p]. L Alaninyltryptophan transport via diffusion extracellular to periplasm, encoded by PP_0883.
- Ampicillin [extracellular space] <-> Ampicillin [compartment p]. Ampicilin transport extracellular, no gene assigned.
- Aerobactin minus Fe3 [compartment p] + H+ [compartment p] -> Aerobactin minus Fe3 [extracellular space] + H+ [cytosol]. aerobactin secretion to extracellular, no gene assigned.
- Aerobactin [extracellular space] + H+ [compartment p] -> Aerobactin [compartment p] + H+ [cytosol]. aerobactin transport via ton system extracellular, encoded by PP_2193 and PP_5306 and PP_5307 and PP_5308.
- Arsenate [extracellular space] <-> Arsenate [compartment p]. Arsenate transporter extracellular to periplasm, no gene assigned.
- Beta alanylL alanine [extracellular space] <-> Beta alanylL alanine [compartment p]. beta alanyl L alanine transport via diffusion extracellular to periplasm, encoded by PP_0883.
- Beta alanyl beta alanine [extracellular space] <-> Beta alanyl beta alanine [compartment p]. beta alanyl beta alanine transport via diffusion extracellular to periplasm, encoded by PP_0883.
- Beta alanylL glycine [extracellular space] <-> Beta alanylL glycine [compartment p]. beta alanyl L glycine transport via diffusion extracellular to periplasm, encoded by PP_0883.
- Beta alanylL leucine [extracellular space] <-> Beta alanylL leucine [compartment p]. L Histidinylglycine transport via diffusion extracellular to periplasm, encoded by PP_0883.
- Biliverdin cytosol [extracellular space] <-> Biliverdin cytosol [compartment p]. biliverdin transport via diffusion extracellular to periplasm, no gene assigned.
- Beta Alaninamide [extracellular space] -> Beta Alaninamide [compartment p]. beta Alaninamide transport via diffusion extracellular to periplasm, encoded by PP_0883. Closed in the default model.
- R R 2 3 Butanediol [extracellular space] <-> R R 2 3 Butanediol [compartment p]. butanediol transporter external, no gene assigned.
- Benzoate [extracellular space] <-> Benzoate [compartment p]. Benzoate transport via diffusion extracellular to periplasm, encoded by PP_3168.
- L-Carnosine [extracellular space] <-> L-Carnosine [compartment p]. L Carnosine transport via diffusion extracellular to periplasm, encoded by PP_0883.
- Catechol [extracellular space] <-> Catechol [compartment p]. catechol transport via diffusion extracellular to periplasm, no gene assigned.
- Cobinamide [extracellular space] + H+ [compartment p] -> Cobinamide [compartment p] + H+ [cytosol]. Cobinamide transport via ton system extermal, encoded by PP_0525 and PP_5306 and PP_5307 and PP_5308.
- Cob(I)alamin [extracellular space] + H+ [compartment p] -> Cob(I)alamin [compartment p] + H+ [cytosol]. Cob 1 alamin transport via ton system extermal, encoded by PP_0525 and PP_5306 and PP_5307 and PP_5308.
- Cellulose (n=4 repeating units) [compartment p] -> Cellulose (n=4 repeating units) [extracellular space]. Cellulose export system, no gene assigned.
- Chorismate [extracellular space] <-> Chorismate [compartment p]. Chorismate transport via diffusion extracellular to periplasm, no gene assigned.
- Trans-Cinnamate [extracellular space] <-> Trans-Cinnamate [compartment p]. Cinnamic acid transport diffusion extra organism, no gene assigned.
- Chloramphenicol [compartment p] + H+ [compartment p] -> Chloramphenicol [extracellular space] + H+ [cytosol]. Chloramphenicol transport via TolC system, encoded by (PP_1386 and PP_1385 and PP_1384) or (PP_0958 and PP_0959 and PP_0960).
- Coniferol [extracellular space] <-> Coniferol [compartment p]. conyferyl alcohol transport via diffusion extracellular to periplasm, no gene assigned.
- Creatine cytosol [extracellular space] <-> Creatine cytosol [compartment p]. Creatine transport via diffusion extracellular to periplasm, no gene assigned.
- Chromite [extracellular space] <-> Chromite [compartment p]. cromite transport via diffusion extracellular to periplasm, no gene assigned.
- Chromate [extracellular space] <-> Chromate [compartment p]. cromate transport via diffusion extracellular to periplasm, no gene assigned.
- Creatinine [extracellular space] <-> Creatinine [compartment p]. Creatinine transport via diffusion extracellular to periplasm, no gene assigned.
- Copper [extracellular space] + H+ [compartment p] -> Copper [compartment p] + H+ [cytosol]. cupper transport via ton system extracellular, encoded by PP_4838 and PP_5306 and PP_5307 and PP_5308.
- Cu+ [cytosol] + H+ [extracellular space] -> Cu+ [extracellular space] + H+ [cytosol]. copper transport out via proton antiport, encoded by PP_5385 and PP_5386 and PP_5387 and PP_5388.
- D-Arginine [extracellular space] <-> D-Arginine [compartment p]. D arginine transport via diffusion extracellular to periplasm, no gene assigned.
- D Asparagine [extracellular space] <-> D Asparagine [compartment p]. D asparagine transport via diffusion extracellular to periplasm, no gene assigned.
- Dodecanoate (n-C12:0) [extracellular space] -> Dodecanoate (n-C12:0) [compartment p]. Fatty acid dodecanoate transport via facilitated irreversible diffusion extracellular to periplasm, encoded by PP_1689.
- 1 4 Diguanidinobutane [extracellular space] <-> 1 4 Diguanidinobutane [compartment p]. 1 4 Diguanidinobutane transport via diffusion extracellular to periplasm, no gene assigned.
- D Leucine [extracellular space] <-> D Leucine [compartment p]. D leucine transport via diffusion extracellular to periplasm, no gene assigned.
- D-Lysine [extracellular space] <-> D-Lysine [compartment p]. D lysine transport via diffusion extracellular to periplasm, encoded by PP_1206.
- N,N-Dimethylglycine [extracellular space] <-> N,N-Dimethylglycine [compartment p]. Dimethylglycine transport via diffusion extracellular to periplasm, no gene assigned.
- Dimethyl sulfone [extracellular space] <-> Dimethyl sulfone [compartment p]. dimethyl sulfone transport via diffusion extracellular to periplasm, encoded by PP_0234.
- D-Ornithine [extracellular space] <-> D-Ornithine [compartment p]. D ornithine transport via diffusion extracellular to periplasm, no gene assigned.
- D-phenylalanine [extracellular space] <-> D-phenylalanine [compartment p]. D phenylalanine transport via diffusion extracellular to periplasm, no gene assigned.
- D-Proline [extracellular space] <-> D-Proline [compartment p]. D proline transport via diffusion extracellular to periplasm, no gene assigned.
- D Tyrosine [extracellular space] <-> D Tyrosine [compartment p]. D tyrosine transport via diffusion extracellular to periplasm, no gene assigned.
- D Valine [extracellular space] <-> D Valine [compartment p]. D valine transport via diffusion extracellular to periplasm, no gene assigned.
- L Ectoine [extracellular space] <-> L Ectoine [compartment p]. L ectoine transport via diffusion extracellular to periplasm, no gene assigned.
- Fe(III)dicitrate [extracellular space] + H+ [compartment p] -> Fe(III)dicitrate [compartment p] + H+ [cytosol]. ferric dicitrate transport via ton system extracellular, encoded by PP_0867 and PP_5306 and PP_5307 and PP_5308.
- Ferrichrome [extracellular space] + H+ [compartment p] -> Ferrichrome [compartment p] + H+ [cytosol]. ferrichrome transport via ton system extracellular, encoded by (PP_0350 and PP_5306 and PP_5307 and PP_5308) or (PP_4755 and PP_5306 and PP_5307 and PP_5308).
- Fe-enterobactin [extracellular space] + H+ [compartment p] -> Fe-enterobactin [compartment p] + H+ [cytosol]. Fe enterobactin transport via ton system extracellular, encoded by PP_2242 and PP_5306 and PP_5307 and PP_5308.
- Generic ferrioxamine-Fe-III [extracellular space] + H+ [compartment p] -> Generic ferrioxamine-Fe-III [compartment p] + H+ [cytosol]. ferroxamine transport via ton system extracellular, encoded by PP_0160 and PP_5306 and PP_5307 and PP_5308.
- Ferulate [extracellular space] <-> Ferulate [compartment p]. ferulate transport via diffusion extracellular to periplasm, no gene assigned.
- Glutarate [extracellular space] <-> Glutarate [compartment p]. glutarate transport via diffusion extracellular to periplasm, no gene assigned.
- Glycol [extracellular space] <-> Glycol [compartment p]. Glycol transport difusion, no gene assigned.
- L glycinylglutamine [extracellular space] <-> L glycinylglutamine [compartment p]. L Glycinylglutamine transport via diffusion extracellular to periplasm, encoded by PP_0883.
- L glycinylglutamate [extracellular space] <-> L glycinylglutamate [compartment p]. L Histidinylglycine transport via diffusion extracellular to periplasm, encoded by PP_0883.
- Glycylglycine [extracellular space] <-> Glycylglycine [compartment p]. L Glycinylglycine transport via diffusion extracellular to periplasm, encoded by PP_0883.
- L Glycinylmethionine [extracellular space] <-> L Glycinylmethionine [compartment p]. L Glycinylmethionine transport via diffusion extracellular to periplasm, encoded by PP_0883.
- Glycylphenylalanine [extracellular space] <-> Glycylphenylalanine [compartment p]. L GlyPhe transport via diffusion extracellular to periplasm, encoded by PP_0883.
- L glycinylserine [extracellular space] <-> L glycinylserine [compartment p]. L Glycinylserine transport via diffusion extracellular to periplasm, encoded by PP_0883.
- Guanine [extracellular space] <-> Guanine [compartment p]. Guanine transport via diffusion extracellular to periplasm, encoded by PP_4291 or PP_4293.
- Guanidinoacetate [extracellular space] <-> Guanidinoacetate [compartment p]. Guanidinoacetate transport via diffusion extracellular to periplasm, no gene assigned.
- Delta Guanidinovaleric acid [extracellular space] <-> Delta Guanidinovaleric acid [compartment p]. Guanidinovaleric acid transport via diffusion extracellular to periplasm, no gene assigned.
- 3 Hydroxy 4 acetylthiobutanoic acid [compartment p] <-> 3 Hydroxy 4 acetylthiobutanoic acid [extracellular space]. S 3 Hydroxyacetylthio acid transport diffusion C40 extracellularperiplasm, no gene assigned.
- L-Homocysteine [extracellular space] <-> L-Homocysteine [compartment p]. Homocysteine transport extracellular, no gene assigned.
- Hexadecanoate (n-C16:0) [extracellular space] -> Hexadecanoate (n-C16:0) [compartment p]. Hexadecanoate transport via facilitated irreversible diffusion extracellular to periplasm, encoded by PP_1689.
- Hexadecenoate (n-C16:1) [extracellular space] -> Hexadecenoate (n-C16:1) [compartment p]. Hexadecenoate transport via facilitated irreversible diffusion extracellular to periplasm, encoded by PP_1689.
- Homogentisate [extracellular space] <-> Homogentisate [compartment p]. Homogentisate transport via diffusion extracellular to periplasm, no gene assigned.
- L histidinylglycine [extracellular space] <-> L histidinylglycine [compartment p]. L Histidinylglycine transport via diffusion extracellular to periplasm, encoded by PP_0883.
- L histidinylhistidine [extracellular space] <-> L histidinylhistidine [compartment p]. L Histidinylhistidine transport via diffusion extracellular to periplasm, encoded by PP_0883.
- Heptanoate [extracellular space] -> Heptanoate [compartment p]. heptanoate transport via diffusion extracellular to periplasm, encoded by PP_1689.
- Indole 3 acetate [compartment p] <-> Indole 3 acetate [extracellular space]. indole 3 acetate transport exterior, no gene assigned.
- Inosine [extracellular space] <-> Inosine [compartment p]. inosine transport via diffusion extracellular to periplasm, encoded by PP_4291 or PP_4293.
- Leucylleucine [extracellular space] <-> Leucylleucine [compartment p]. leucylleucine transport via diffusion extracellular to periplasm, encoded by PP_0883.
- Linoleic acid (all cis C18:2) n-6 [extracellular space] -> Linoleic acid (all cis C18:2) n-6 [compartment p]. Linoleic acid n C182 transport periplasm, encoded by PP_1689.
- 5-Methylcytosine [extracellular space] <-> 5-Methylcytosine [compartment p]. cytosine transport in via diffusion, no gene assigned.
- M-Xylene [extracellular space] <-> M-Xylene [compartment p]. m xylene outer membrane porin transport, no gene assigned.
- N-Carbamoylputrescine [extracellular space] <-> N-Carbamoylputrescine [compartment p]. Carbamoylputrescine transport via diffusion extracellular to periplasm, no gene assigned.
- Nonanoate [extracellular space] -> Nonanoate [compartment p]. nonanoate transport via diffusion extracellular to periplasm, encoded by PP_1689.
- 2-Oxoarginine [extracellular space] <-> 2-Oxoarginine [compartment p]. oxo arginine transport via diffusion extracellular to periplasm, no gene assigned.
- Octadecanoate (n-C18:0) [extracellular space] -> Octadecanoate (n-C18:0) [compartment p]. Octadecanoate transport via facilitated irreversible diffusion extracellular to periplasm, encoded by PP_1689.
- Octadecenoate (n-C18:1) [extracellular space] -> Octadecenoate (n-C18:1) [compartment p]. Octadecenoate n C181 transport via facilitated irreversible diffusion extracellular to periplasm, encoded by PP_1689.
- Oxalate [extracellular space] <-> Oxalate [compartment p]. OxalateFormate antiporter extracellular to periplasm, no gene assigned.
- O methyltoluene [extracellular space] <-> O methyltoluene [compartment p]. o xylene outer membrane porin transport, no gene assigned.
- Pb2 [extracellular space] <-> Pb2 [compartment p]. Lead Pb2 transport via diffusion extracellular to periplasm, no gene assigned.
- Phenylethyl alcohol [extracellular space] <-> Phenylethyl alcohol [compartment p]. Phenylethanol transport difusion, no gene assigned.
- Pentanesulfonate [extracellular space] <-> Pentanesulfonate [compartment p]. pentasulfonate transport via diffusion extracellular to periplasm, encoded by PP_0234.
- 10 Phenyldecanoic acid [extracellular space] -> 10 Phenyldecanoic acid [compartment p]. 1 Phenyldecanoic acid transport via diffusion extracellular to periplasm, encoded by PP_1689.
- 7 Phenylheptanoic acid [extracellular space] -> 7 Phenylheptanoic acid [compartment p]. 7 Phenylheptanoic acid transport via diffusion extracellular to periplasm, encoded by PP_1689.
- 6 Phenylhexanoic acid [extracellular space] -> 6 Phenylhexanoic acid [compartment p]. 6 Phenylhexanoic transport via diffusion extracellular to periplasm, encoded by PP_1689.
- 9 Phenylnonanoic acid [extracellular space] -> 9 Phenylnonanoic acid [compartment p]. 9 Phenylnonanoic acid transport via diffusion extracellular to periplasm, encoded by PP_1689.
- 8 Phenyloctanoic acid [extracellular space] -> 8 Phenyloctanoic acid [compartment p]. 8 Phenyloctanoic acid transport via diffusion extracellular to periplasm, encoded by PP_1689.
- 5 phenylvaleric acid [extracellular space] -> 5 phenylvaleric acid [compartment p]. 5 Phenylvaleric acid transport via diffusion extracellular to periplasm, encoded by PP_1689.
- Phenylpyruvate [extracellular space] <-> Phenylpyruvate [compartment p]. Phenyl pyruvate transport ex pp, no gene assigned.
- Pentanoate [extracellular space] <-> Pentanoate [compartment p]. pentanoate transport via diffusion extracellular to periplasm, no gene assigned.
- Petroselaidic acid [extracellular space] -> Petroselaidic acid [compartment p]. 6E Octadec 6 enoic acid transport via facilitated irreversible diffusion extracellular to periplasm, encoded by PP_1689.
- P-methyltoluene [extracellular space] <-> P-methyltoluene [compartment p]. p xylene outer membrane porin transport, no gene assigned.
- 3 hydroxydecanoic acid [compartment p] <-> 3 hydroxydecanoic acid [extracellular space]. R 3 Hydroxy acid transport diffusion C100 extracellular to periplasm, no gene assigned.
- 3 Hydroxy 4Z decenic acid [compartment p] <-> 3 Hydroxy 4Z decenic acid [extracellular space]. R 3 Hydroxy acid transport diffusion C101 extracellular to periplasm, no gene assigned.
- 3 Hydroxydodecanoic acid [compartment p] <-> 3 Hydroxydodecanoic acid [extracellular space]. R 3 Hydroxy acid transport diffusion C120 extracellular to periplasm, no gene assigned.
- 3 Hydroxydodecanoic 6 en acid [compartment p] <-> 3 Hydroxydodecanoic 6 en acid [extracellular space]. R 3 Hydroxy acid transport diffusion C121d6 extracellular to periplasm, no gene assigned.
- 3 Hydroxydodecanoic 5 en acid [compartment p] <-> 3 Hydroxydodecanoic 5 en acid [extracellular space]. R 3 Hydroxy acid transport diffusion C121 extracellularperiplasm, no gene assigned.
- 3 Hydroxytetradecanoic acid [compartment p] <-> 3 Hydroxytetradecanoic acid [extracellular space]. R 3 Hydroxy acid transport diffusion C140 extracellularperiplasm, no gene assigned.
- 3 hydroxy 5Z tetradecenic acid [compartment p] <-> 3 hydroxy 5Z tetradecenic acid [extracellular space]. R 3 Hydroxy acid transport diffusion C141d5 extracellularperiplasm, no gene assigned.
- 3 hydroxy cis myristol 7 en [compartment p] <-> 3 hydroxy cis myristol 7 en [extracellular space]. R 3 Hydroxy acid transport diffusion C141 extracellularperiplasm, no gene assigned.
- 3 hydroxy 5Z 8Z tetradecedienic acid [compartment p] <-> 3 hydroxy 5Z 8Z tetradecedienic acid [extracellular space]. R 3 Hydroxy acid transport diffusion C142 extracellularperiplasm, no gene assigned.
- 3 Hydroxyhexadecanoic acid [compartment p] <-> 3 Hydroxyhexadecanoic acid [extracellular space]. R 3 Hydroxy acid transport diffusion C160 extracellularperiplasm, no gene assigned.
- (R)-3-Hydroxybutanoate [compartment p] <-> (R)-3-Hydroxybutanoate [extracellular space]. R 3 Hydroxy acid transport diffusion C40 extracellular to periplasm, no gene assigned.
- 3 Hydroxypentanoic acid [compartment p] <-> 3 Hydroxypentanoic acid [extracellular space]. R 3 Hydroxy acid transport diffusion C50 extracellular to periplasm, no gene assigned.
- 3 hydroxyhexanoic acid [compartment p] <-> 3 hydroxyhexanoic acid [extracellular space]. R 3 Hydroxy acid transport diffusion C60 extracellular to periplasm, no gene assigned.
- 3 hydroxyheptanoic acid [compartment p] <-> 3 hydroxyheptanoic acid [extracellular space]. R 3 Hydroxy acid transport diffusion C70 extracellular to periplasm, no gene assigned.
- 3 hydroxyoctanoic acid [compartment p] <-> 3 hydroxyoctanoic acid [extracellular space]. R 3 Hydroxy acid transport diffusion C80 extracellular to periplasm, no gene assigned.
- 3 hydroxynonanoic acid [compartment p] <-> 3 hydroxynonanoic acid [extracellular space]. R 3 Hydroxy acid transport diffusion C90 extracellular to periplasm, no gene assigned.
- 3 Hydroxy 10 phenyldecanoic acid [compartment p] <-> 3 Hydroxy 10 phenyldecanoic acid [extracellular space]. R 3 Hydroxyphenyl acid transport diffusion C100 extracellularperiplasm, no gene assigned.
- 3 Hydroxyphenylbutanoic acid [compartment p] <-> 3 Hydroxyphenylbutanoic acid [extracellular space]. R 3 Hydroxyphenyl acid transport diffusion C40 extracellularperiplasm, no gene assigned.
- 3 Hydroxy 5 phenylpentanoic acic [compartment p] <-> 3 Hydroxy 5 phenylpentanoic acic [extracellular space]. R 3 Hydroxyphenyl acid transport diffusion C50 extracellularperiplasm, no gene assigned.
- 3 Hydroxy 6 phenylhexanoic acid [compartment p] <-> 3 Hydroxy 6 phenylhexanoic acid [extracellular space]. R 3 Hydroxyphenyl acid transport diffusion C60 extracellularperiplasm, no gene assigned.
- 3 Hydroxy 7 phenylheptanoic acid [compartment p] <-> 3 Hydroxy 7 phenylheptanoic acid [extracellular space]. R 3 Hydroxyphenyl acid transport diffusion C70 extracellularperiplasm, no gene assigned.
- 3 Hydroxy 8 phenyloctanoic acid [compartment p] <-> 3 Hydroxy 8 phenyloctanoic acid [extracellular space]. R 3 Hydroxyphenyl acid transport diffusion C80 extracellularperiplasm, no gene assigned.
- 3 Hydroxy 9 phenylnonanoic acid [compartment p] <-> 3 Hydroxy 9 phenylnonanoic acid [extracellular space]. R 3 Hydroxyphenyl acid transport diffusion C90 extracellularperiplasm, no gene assigned.
- 3 Hydroxy 4 acetylthiobutanoic acid [compartment p] <-> 3 Hydroxy 4 acetylthiobutanoic acid [extracellular space]. R 3 Hydroxyacetylthio acid transport diffusion C40 extracellularperiplasm, no gene assigned.
- 3 Hydroxy 6acetylthiohexanoic acid [compartment p] <-> 3 Hydroxy 6acetylthiohexanoic acid [extracellular space]. R 3 Hydroxyacetylthio acid transport diffusion C60 extracellularperiplasm, no gene assigned.
- Antimonite [extracellular space] <-> Antimonite [compartment p]. antimonite transport via diffusion extracellular to periplasm, no gene assigned.
- H+ [compartment p] + Siroheme [extracellular space] -> H+ [cytosol] + Siroheme [compartment p]. Siroheme ton dependend transport system extracellular to periplasm, encoded by PP_1006 and PP_5306 and PP_5307 and PP_5308.
- Trans 4 Hydroxycinnamate [extracellular space] <-> Trans 4 Hydroxycinnamate [compartment p]. T4HCINNM transport via diffusion extracellular to periplasm, no gene assigned.
- 2 4 6 Trinitrotoluene [extracellular space] -> 2 4 6 Trinitrotoluene [compartment p]. Trinitrotoluene transport via diffusion extracellular to periplasm irreversible, no gene assigned.
- Toluene [extracellular space] <-> Toluene [compartment p]. toluene outer membrane porin transport, encoded by pWW0_127.
- Tetradecanoate (n-C14:0) [extracellular space] -> Tetradecanoate (n-C14:0) [compartment p]. Tetradecanoate transport via facilitated irreversible diffusion extracellular to periplasm, encoded by PP_1689.
- Tetradecenoate (n-C14:1) [extracellular space] -> Tetradecenoate (n-C14:1) [compartment p]. Tetradecenoate transport via facilitated irreversible diffusion extracellular to periplasm, encoded by PP_1689.
- H+ [compartment p] + Tetracycline [compartment p] -> H+ [cytosol] + Tetracycline [extracellular space]. Tetracycline transport via TolC system, encoded by (PP_1386 and PP_1385 and PP_1384) or (PP_0958 and PP_0959 and PP_0960).
- Uridine [extracellular space] <-> Uridine [compartment p]. uridine transport via diffusion extracellular to periplasm, encoded by PP_4291 or PP_4293.
- Vaccenic acid [extracellular space] -> Vaccenic acid [compartment p]. vacenic acid transport via extracellular to periplasm, encoded by PP_1689.
- Vanillin [extracellular space] <-> Vanillin [compartment p]. Vanillin transport via diffusion extracellular to periplasm, encoded by PP_3739.
- Vanillate [extracellular space] <-> Vanillate [compartment p]. Vanillate transport via diffusion extracellular to periplasm, encoded by PP_3739 or PP_1383.
- 4 Hydroxypentanoate [extracellular space] <-> 4 Hydroxypentanoate [compartment p]. 4_Hydroxypentanoate transport via diffusion, no gene assigned.
- 4 Oxopentanoate [extracellular space] <-> 4 Oxopentanoate [compartment p]. 4_Oxopentanoate transport via diffusion, no gene assigned.
- N Acetylmethionine sulfoximine [extracellular space] <-> N Acetylmethionine sulfoximine [compartment p]. N_Acetylmethionine_sulfoximine transport periplasm, no gene assigned.
- N Acetylphosphinothricin [extracellular space] <-> N Acetylphosphinothricin [compartment p]. N_Acetylphosphinothricin transport periplasm, no gene assigned.
- 2 Decanone [extracellular space] <-> 2 Decanone [compartment p]. D2ONE transport via diffusion extracellular to periplasm, no gene assigned.
- 3 Decanone [extracellular space] <-> 3 Decanone [compartment p]. D3ONE transport via diffusion extracellular to periplasm, no gene assigned.
- 4 Decanone [extracellular space] <-> 4 Decanone [compartment p]. D4ONE transport via diffusion extracellular to periplasm, no gene assigned.
- Methionine sulfoximine [extracellular space] <-> Methionine sulfoximine [compartment p]. Methionine_sulfoximine transport periplasm, no gene assigned.
- 2 Nonanone [extracellular space] <-> 2 Nonanone [compartment p]. N2ONE transport via diffusion extracellular to periplasm, no gene assigned.
- L Phosphinothricin [extracellular space] <-> L Phosphinothricin [compartment p]. L_Phosphinothricin transport periplasm, no gene assigned.
- 2 Undecanone [extracellular space] <-> 2 Undecanone [compartment p]. UND2ONE transport via diffusion extracellular to periplasm, no gene assigned.
- N-Acetylneuraminate [extracellular space] -> N-Acetylneuraminate [compartment p]. N-acetylneuraminate transport via diffusion (extracellular to periplasm), encoded by nanC [b4311] or ompF [b0929] or ompC [b2215]. Closed in the default model.
- 1-O-methyl-Beta-D-glucuronate [extracellular space] -> 1-O-methyl-Beta-D-glucuronate [compartment p]. 1-O-methyl-Beta-D-glucuronate via diffusion (extracellular), encoded by ompN [b1377] or phoE [b0241] or ompC [b2215] or ompF [b0929]. Closed in the default model.
- Protoheme [compartment p] -> Protoheme [extracellular space]. protoheme transport irreversible out via diffusion periplasm to extracellular, no gene assigned.
- H+ [compartment p] + Protoheme [extracellular space] -> H+ [cytosol] + Protoheme [compartment p]. Heme ton dependend transport system extracellular to periplasm, encoded by PP_1006 and PP_5306 and PP_5307 and PP_5308.